carveme_chrys (tamascogustavo/projeto_henrique), a genome-scale metabolic model of an organism or community that the file does not name: subsystems with one or two reactions
The model file names no subsystems; reactions are grouped by the subsystem or pathway that their identifiers have in BiGG, VMH, KEGG or MetaCyc, so a group may be only a fragment of its pathway.

- (R)-Propane-1,2-diol -> H2O + Propanal in the cytosol. R Propane 1 2 diol dehydratase, no gene assigned.
Subsystem: 1 2 Propanediol Catabolism

- 2-Dehydropantoate <-> 3-Methyl-2-oxobutanoate + Formaldehyde in the cytosol. 2-dehydropantoate formaldehyde-lyase (3-methyl-2-oxobutanoate-forming) (EC 2.1.2.11, 4.1.2.12), encoded by g3980_t1.
Subsystem: Pantothenate and CoA biosynthesis

- (S)-3-Methyl-2-oxopentanoate + H+ -> 2 methylbutyraldehyde + CO2 in the cytosol. 3 Methyl 2 oxopentanoate decarboxylase (EC 4.1.1.72), encoded by g11348_t1.
Subsystem: Complex Alcohol Metabolism

- L-alanine-D-glutamate-meso-2,6-diaminoheptanedioate [periplasm] + ATP [cytosol] + H2O [cytosol] -> L-alanine-D-glutamate-meso-2,6-diaminoheptanedioate [cytosol] + ADP [cytosol] + H+ [cytosol] + Phosphate [cytosol]. Tripeptide (LalaDgluMdap) transport via ABC system (periplasm), no gene assigned.
- L-alanine-D-glutamate-meso-2,6-diaminoheptanedioate + ATP + UDP-N-acetylmuramate -> ADP + H+ + Phosphate + UDP-N-acetylmuramoyl-L-alanyl-D-gamma-glutamyl-meso-2,6-diaminopimelate in the cytosol. UDP-N-acetylmuramate:L-alanyl-gamma-D-glutamyl-meso-diaminopimelate ligase, no gene assigned.
Subsystem: Murein Recycling

- 4-Aminobutanal + H2O + NADP+ <-> 4-Aminobutanoate + 2 H+ + NADPH in the cytosol. 4-Aminobutyraldehyde:NAD+ oxidoreductase (EC 1.2.1.3), encoded by g1778_t1 or g739_t1.
Subsystem: Urea cycle and metabolism of amino groups

- 4-Hydroxyphenylacetaldehyde + H2O + NAD+ <-> 4-Hydroxyphenylacetate + 2 H+ + NADH in the cytosol. Aldehyde dehydrogenase  4 hydroxyphenylacetaldehyde  NAD (EC 1.2.1.53), encoded by g3478_t1 or g3483_t1 or g4507_t1 or g9562_t1.
Subsystem: Aromatic Acid Breakdown

- N-Acetyl-D-glucosamine 6-phosphate <-> N-Acetyl-D-glucosamine 1-phosphate in the cytosol. Phosphoacetylglucosamine mutase (EC 5.4.2.3), encoded by g1745_t1.
Subsystem: Aminosugars metabolism

- R Acetoin + CoA + NAD+ -> Acetaldehyde + Acetyl-CoA + H+ + NADH in the cytosol. Acetoin dehydrogenase, encoded by g12993_t1.
Subsystem: Alternate Carbon, Butanediol Metabolism

- 5-amino-1-(5-phospho-D-ribosyl)imidazole + CO2 <-> 5-amino-1-(5-phospho-D-ribosyl)imidazole-4-carboxylate + H+ in the cytosol. Phosphoribosylaminoimidazole carboxylase (EC 4.1.1.21), encoded by g8031_t1.
Subsystem: IMP Biosynthesis

- 2-Demethylmenaquinol 8 + S-Adenosyl-L-methionine -> S-Adenosyl-L-homocysteine + 3 H+ + Menaquinone 8 in the cytosol. AMMQLT8_2, no gene assigned.
Subsystem: Ubiquinone and other terpenoid-quinone biosynthesis

- Beta-Alanine + Pyruvate <-> L-Alanine + Malonate semialdehyde in the cytosol. B alanine pyruvate aminotransferase (EC 2.6.1.18), no gene assigned.
Subsystem: beta-Alanine metabolism

- L-Arginine + H2O -> Ornithine + Urea in the cytosol. Arginase (EC 3.5.3.1), encoded by g9117_t1.
Subsystem: Urea cycle/amino group metabolism

- L-Arginine [extracellular space] + Ornithine [cytosol] <-> L-Arginine [cytosol] + Ornithine [extracellular space]. Arginine/ornithine antiporter, encoded by g8918_t1.
Subsystem: ARG transport

- Betaine aldehyde + H2O + NADP+ -> Glycine betaine + 2 H+ + NADPH in the cytosol. Betaine-aldehyde dehydrogenase (EC 1.2.1.8), encoded by g739_t1.
- Gamma-glutamyl-gamma-butyraldehyde + H2O + NAD+ <-> Gamma-glutamyl-gamma aminobutyric acid + 2 H+ + NADH in the cytosol. Gamma glutamyl gamma aminobutyric acid dehydrogenase, encoded by g739_t1.
Subsystem: Alternate Carbon and Nitrogen source, Amines and Polyamines Metabolism

- Cellobiose + H2O <-> 2 D-Glucose in the cytosol. Beta-glucosidase (EC 3.2.1.21, 3.2.1.74), encoded by g1855_t1 or g5498_t1.
- H2O + Maltose -> 2 D-Glucose in the cytosol. Alpha glucosidase (EC 3.2.1.20), encoded by g3942_t1 or g6184_t1.
Subsystem: Starch and sucrose metabolism

- CoA + 4 H+ + O-Succinylbenzoyl-CoA <-> Benzoyl-CoA + Succinyl-CoA in the cytosol. Benzoylsuccinyl-CoA thiolase, no gene assigned.
- Benzoate + 4 H+ + Succinyl-CoA <-> Benzoyl-CoA + Succinate in the cytosol. Succinyl:benzoate CoA transferase, no gene assigned.
Subsystem: Aromatic Compound degradation

- 3-(4-Hydroxyphenyl)pyruvate + H+ <-> 4-Hydroxyphenylacetaldehyde + CO2 in the cytosol. C4HP, no gene assigned.
Subsystem: Phenylalanine, tyrosine and tryptophan biosynthesis

- 2 Hydrogen peroxide -> 2 H2O + O2 in the cytosol. Catalase (EC 1.11.1.21, 1.11.1.6), encoded by g3123_t1 or g7170_t1.
- 2 H+ + 2 Superoxide anion -> Hydrogen peroxide + O2 in the cytosol. Superoxide dismutase (EC 1.15.1.1), encoded by g10986_t1.
Subsystem: ROS Detoxification

- Choline + NAD+ -> Betaine aldehyde + H+ + NADH in the cytosol. Choline dehydrogenase (EC 1.1.1.1), encoded by g12298_t1 or g7720_t1 or g9882_t1.
- L-Alanine + Reduced glutathione -> Cys Gly + 5 L Glutamyl L alanine in the cytosol. G glutamyltransferase (EC 2.3.2.2), encoded by g7293_t1.
Subsystem: Other Amino Acid Metabolism

- 2 Iron(III) chelated carboxymycobactin T (R=8 carbon, final carbon is carboxyl group) + Reduced FMN -> 2 Carboxymycobactin T (R=8 carbon, final carbon is carboxyl group) + 2 Fe2+ + FMN C17H19N4O9P + 4 H+ in the cytosol. Carboxymycobactin reductase  fmn, no gene assigned.
- Iron (Fe3+) + Pyoverdine P putida specific <-> Ferrypyoverdine P putida KT2440 specific in the extracellular space. Ferripyoverdine complex formation  P putida KT2440 specific, spontaneous (no gene).
Subsystem: Iron uptake and metabolism

- ATP + Ammonium + UTP -> ADP + CTP + 2 H+ + Phosphate in the cytosol. CTP synthase  NH3 (EC 6.3.4.2), encoded by g12558_t1.
- Deoxyinosine + Phosphate <-> 2-Deoxy-D-ribose 1-phosphate + Hypoxanthine in the cytosol. Purine-nucleoside phosphorylase (Deoxyinosine), no gene assigned.
Subsystem: Nucleotide Metabolism

- L-2,4-Diaminobutanoate + 2-Oxoglutarate + H+ <-> L-Aspartate 4-semialdehyde + L-Glutamate in the cytosol. DABA aminotransferase, encoded by g2794_t1.
Subsystem: Alternate Carbon and Nitrogen source, Ectoine Metabolism

- 7,8-Dihydrofolate + H+ + NADH -> NAD+ + 5,6,7,8-Tetrahydrofolate in the cytosol. Dihydrofolate reductase (NAD+) (EC 1.5.1.3), encoded by g4369_t1.
Subsystem: One carbon pool by folate

- 5,6-dihydrouracil + H2O -> N-Carbamoyl-beta-alanine + H+ in the cytosol. Dihydropyrimidinase (EC 3.5.2.2), encoded by g3296_t1.
Subsystem: Pyrimidine metabolism

- 2,5-diketo-D-gluconate + H+ + NADPH -> 2-Dehydro-D-gluconate + NADP+ in the cytosol. 2 5 diketo D gluconate reductase, no gene assigned.
Subsystem: Alternate Carbon, Ascorbate and Aldarate Metabolism

- 5,6-dihydrouracil + NADP+ <-> H+ + NADPH + Uracil in the cytosol. Dihydrouracil dehydrogenase (NADP) (EC 1.3.1.2), no gene assigned.
- N-Carbamoyl-beta-alanine + H2O + 2 H+ -> Beta-Alanine + CO2 + Ammonium in the cytosol. B-ureidopropionase (EC 3.5.1.6), encoded by g5558_t1.
Subsystem: Pyrimidine catabolism

- ATP + CoA + Tetradecanoate (n-C14:0) -> AMP + Diphosphate + Tetradecanoyl-CoA (n-C14:0CoA) in the cytosol. Fatty acid  CoA ligase  tetradecanoate, encoded by g12526_t1 or g12830_t1 or g6036_t1 or g6374_t1.
Subsystem: Fatty Acid Degradation

- CoA + FAD + H2O + NAD+ + Octadecenoyl-CoA (n-C18:1CoA) -> Acetyl-CoA + FADH2 + H+ + Hexadecenoyl-CoA (n-C16:1CoA) + NADH in the cytosol. FAD_14, no gene assigned.
Subsystem: Beta oxidation of unsaturated fatty acids

- 2 Formaldehyde + H2O -> Formate + H+ + Methanol in the cytosol. Formaldehyde dismutase, encoded by g9565_t1.
Subsystem: Formaldehyde Metabolism

- D-Fructose 1-phosphate <-> Dihydroxyacetone phosphate + D-Glyceraldehyde in the cytosol. D Fructose 1 phosphate D glyceraldehyde 3 phosphate lyase (EC 4.1.2.13), encoded by g4834_t1.
- NAD+ + D-Sorbitol -> D-Fructose + H+ + NADH in the cytosol. D sorbitol dehydrogenase  D fructose producing (EC 1.1.1.14, 1.1.1.15), encoded by g12493_t1 or g4468_t1 or g821_t1.
Subsystem: Fructose and mannose metabolism

- Formate + NAD+ -> CO2 + NADH in the cytosol. Formate dehydrogenase (EC 1.2.1.2), encoded by g12289_t1 or g5028_t1.
Subsystem: Methane metabolism

- Farnesyl diphosphate + Isopentenyl diphosphate -> Geranylgeranyl diphosphate + Diphosphate in the cytosol. Farnesyltranstransferase (EC 2.5.1.29), encoded by g3951_t1 or g6574_t1.
- Acetoacetyl-CoA + Acetyl-CoA + H2O -> CoA + H+ + Hydroxymethylglutaryl CoA in the cytosol. Hydroxymethylglutaryl CoA synthase (EC 2.3.3.10), encoded by g2738_t1.
Subsystem: Cholesterol metabolism

- Alpha-D-Galactose 1-phosphate + H+ + UTP <-> Diphosphate + UDPgalactose in the cytosol. Galactose 1 phosphate uridylyltransferase (EC 2.7.7.10, 2.7.7.64), encoded by g9320_t1.
Subsystem: Galactose metabolism

- Glutaryl-CoA mitochondria <-> Crotonoyl-CoA + CO2 + H+ in the cytosol. GCDH, encoded by g4813_t1.
Subsystem: Lysine degradation

- 5 L Glutamyl L alanine -> 5-Oxoproline + L-Alanine in the cytosol. GGLUCT2, no gene assigned.
Subsystem: Membrane Metabolism

- Beta-1,3/1,4-glucan (Barley, n=4, Glc beta1->3,4 Glc) + 3 H2O -> 4 D-Glucose in the cytosol. Glucan hydrolysis by beta-1,4- and beta-1,3 glucosidase, encoded by g1855_t1 or g5498_t1 or g6458_t1.
- Beta-1,3/1,4-glucan (Barley, n=6, Glc beta1->3,4 Glc) + 5 H2O -> 6 D-Glucose in the cytosol. Glucan hydrolysis by beta-1,4- and beta-1,3 glucosidase, encoded by g1855_t1 or g5498_t1 or g6458_t1.
Subsystem: Glucan Metabolism

- Glyoxylate + H2O + NAD+ -> 2 H+ + NADH + Oxalate in the cytosol. Glyoxylate oxidase, encoded by g9562_t1.
- (R)-3-Hydroxybutyryl-CoA <-> Crotonoyl-CoA + H2O in the cytosol. (3R)-3-Hydroxybutanoyl-CoA hydro-lyase (EC 4.2.1.55), encoded by g13356_t1 or g6873_t1.
Subsystem: Glyoxylate and dicarboxylate metabolism

- ATP + (R)-Glycerate -> 3-Phospho-D-glycerate + ADP + H+ in the cytosol. Glycerate kinase, no gene assigned.
Subsystem: Lipid Metabolism

- Glyoxylate + H+ + NADH -> Glycolate + NAD+ in the cytosol. Glycolate dehydrogenase (NAD) (EC 1.1.1.26, 1.1.1.29, 1.1.1.79), encoded by g3230_t1.
- Glyoxylate + H+ + NADPH -> Glycolate + NADP+ in the cytosol. Glycolate dehydrogenase (NADP) (EC 1.1.1.79), encoded by g3230_t1 or g3527_t1.
Subsystem: Glyoxylate Metabolism

- Alpha D-glucose <-> D-Glucose in the cytosol. Aldose 1-epimerase (EC 5.1.3.3), encoded by g1889_t1.
Subsystem: Carbohydrate Metabolism

- 3-Hydroxy-2-methylpropanoate + NAD+ -> 2-Methyl-3-oxopropanoate + H+ + NADH in the cytosol. 3 hydroxyisobutyrate dehydrogenase, encoded by g6771_t1.
Subsystem: Amino acids and related molecules

- Hydroxymethylglutaryl CoA -> Acetoacetate + Acetyl-CoA in the cytosol. Hydroxymethylglutaryl-CoA lyase (EC 4.1.3.4), encoded by g12566_t1.
Subsystem: Terpenoid backbone biosynthesis

- 5 H+ + 3 NADPH + 3 O2 + Protoheme -> Biliverdin cytosol + Carbon monoxide + Fe2+ + 3 H2O + 3 NADP+ in the cytosol. Heme oxygenase 1 (EC 1.14.99.3), encoded by g2462_t1.
Subsystem: Heme Degradation

- H+ [periplasm] + Indole 3 acetate [cytosol] -> H+ [cytosol] + Indole 3 acetate [periplasm]. Indole 3 acetic acid export  periplasm, no gene assigned.
Subsystem: Transport, solvent extrusion

- Geranylgeranyl diphosphate + 7 Isopentenyl diphosphate + H+ -> 7 Diphosphate + Undecaprenyl diphosphate in the cytosol. IPDPUDCT, no gene assigned.
Subsystem: Polyprenyl Metabolism

- (S)-2-Aceto-2-hydroxybutanoate -> (R)-3-Hydroxy-3-methyl-2-oxopentanoate in the cytosol. Ketol-acid reductoisomerase, encoded by g7446_t1.
- (R)-3-Hydroxy-3-methyl-2-oxopentanoate + H+ + NADPH -> (R)-2,3-Dihydroxy-3-methylpentanoate + NADP+ in the cytosol. Ketol-acid reductoisomerase, (R)-2,3-Dihydroxy-3-methylpentanoate forming, encoded by g7446_t1.
Subsystem: Amino acid metabolism: Valine, Leucine and Isoleucine biosynthesis

- Acetyl-CoA + 20 H+ + 7 Malonyl CoA + 14 NADPH -> 7 CO2 + 8 CoA + 6 H2O + Hexadecanoate (n-C16:0) + 14 NADP+ in the cytosol. B-ketoacyl synthetase (palmitate, n-C16:0) (EC 2.3.1.41, 2.3.1.85), encoded by g1605_t1.
Subsystem: Fatty acid elongation

- 2-Oxoglutarate + L-Lysine <-> L 2 Aminoadipate 6 semialdehyde + L-Glutamate in the cytosol. R00457, no gene assigned.
Subsystem: L-alpha-aminoadipic acid (L-AAA) biosynthesis

- H2O + Laminaribiose -> 2 D-Glucose in the cytosol. Laminaribiase, encoded by g1855_t1 or g5498_t1.
Subsystem: Laminarine Metabolism

- CoA + Malonate semialdehyde + NAD+ -> Acetyl-CoA + CO2 + NADH in the cytosol. Methylmalonate-semialdehyde dehydrogenase (malonic semialdehyde) (EC 1.2.1.18, 1.2.1.27), encoded by g7378_t1.
Subsystem: Inositol Metabolism

- D-Mannitol + NAD+ -> D-Fructose + H+ + NADH in the cytosol. Mannitol dehydrogenase (fructose) (EC 1.1.1.11, 1.1.1.67), encoded by g12493_t1.
- D-Mannitol + NAD+ <-> H+ + D-Mannose + NADH in the cytosol. Mannitol dehydrogenase (EC 1.1.1.255), encoded by g12493_t1.
Subsystem: Mannitol Metabolism

- 4.5 H+ [cytosol] + NADH [cytosol] + Ubiquinone-8 [cytosol] -> 3.5 H+ [extracellular space] + NAD+ [cytosol] + Ubiquinol-8 [cytosol]. NADH dehydrogenase (ubiquinone-8 & 3.5 protons) (EC 1.6.5.3), encoded by g10103_t1.
- H+ + NADPH + Succinyl-CoA <-> CoA + NADP+ + Succinic semialdehyde in the cytosol. Succinyl-coA reductase (NADPH) (EC 1.2.1.76), encoded by g181_t1.
Subsystem: Oxidoreduction of electron transfer metabolites

- ATP + Deamino-NAD+ + L-Glutamine + H2O -> AMP + L-Glutamate + H+ + NAD+ + Diphosphate in the cytosol. Nicotinate-mononucleotide adenylyltransferase (EC 6.3.5.1), encoded by g11740_t1.
- Phosphate + N Ribosylnicotinamide <-> H+ + Nicotinamide + Alpha-D-Ribose 1-phosphate in the cytosol. Purine nucleoside phosphorylase (EC 2.4.2.1), encoded by g7719_t1 or g9756_t1.
Subsystem: NAD Metabolism

- H+ + Nicotinate + 5-Phospho-alpha-D-ribose 1-diphosphate <-> Nicotinate D-ribonucleotide + Diphosphate in the cytosol. NAPRTase (rev) (EC 2.4.2.11), encoded by g4249_t1.
Subsystem: Nicotinate and nicotinamide metabolism

- DUDP + H2O -> DUMP + H+ + Phosphate in the cytosol. Nucleoside-diphosphatase (dUDP) (EC 3.6.1.23), encoded by g11825_t1.
- ATP + H+ + Sulfate -> Adenosine 5'-phosphosulfate + Diphosphate in the cytosol. Sulfate adenylyltransferase (EC 2.7.7.4), encoded by g10377_t1 or g290_t1 or g7523_t1.
Subsystem: Nucleotides

- H+ + Ammonia <-> Ammonium in the cytosol. Ammomnium proton dissociation, spontaneous (no gene).
Subsystem: Other

- Nitrate [extracellular space] <-> Nitrate [cytosol]. Nitrate transport, extracellular, encoded by g155_t1 or g4454_t1 or g5592_t1.
Subsystem: NO3 transport

- ATP + H2O -> ADP + H+ + Phosphate in the cytosol. Nucleoside-triphosphatase (ATP) (EC 3.6.1.15, 3.6.1.3, 3.6.1.5, 3.6.1.8, 3.6.3.1, 3.6.3.10, 3.6.3.11, 3.6.3.12, 3.6.3.14, 3.6.3.15, 3.6.3.16, 3.6.3.17, 3.6.3.18, 3.6.3.19, 3.6.3.2, 3.6.3.20, 3.6.3.21, 3.6.3.22, 3.6.3.23, 3.6.3.24, 3.6.3.25, 3.6.3.26, 3.6.3.27, 3.6.3.28, 3.6.3.29, 3.6.3.3, 3.6.3.30, 3.6.3.31, 3.6.3.32, 3.6.3.33, 3.6.3.34, 3.6.3.35, 3.6.3.36, 3.6.3.37, 3.6.3.38, 3.6.3.39, 3.6.3.4, 3.6.3.40, 3.6.3.41, 3.6.3.42, 3.6.3.43, 3.6.3.44, 3.6.3.46, 3.6.3.47, 3.6.3.48, 3.6.3.49, 3.6.3.5, 3.6.3.50, 3.6.3.51, 3.6.3.52, 3.6.3.53, 3.6.3.54, 3.6.3.6, 3.6.3.7, 3.6.3.8, 3.6.3.9, 3.6.4.1, 3.6.4.10, 3.6.4.11, 3.6.4.12, 3.6.4.13, 3.6.4.2, 3.6.4.3, 3.6.4.4, 3.6.4.5, 3.6.4.6, 3.6.4.7, 3.6.4.8, 3.6.4.9), encoded by g3191_t1 or g3406_t1.
- ATP + H2O -> ADP + H+ + Phosphate in the cytosol. ATP maintenance requirement (EC 3.6.1.15, 3.6.1.3, 3.6.1.5), no gene assigned.
Subsystem: Biomass and maintenance functions

- H+ + Oxalate -> CO2 + Formate in the cytosol. Oxalate decarboxylase (EC 4.1.1.2), encoded by g4885_t1.
Subsystem: Photorespiration/Glyoxylate Degredation

- Menaquinone 8 + Protoporphyrinogen IX -> 4 H+ + Menaquinol 8 + Protoporphyrin in the cytosol. P9DH, no gene assigned.
Subsystem: Vitamin B12 and protoheme metabolism

- ATP + Bicarbonate + Pyruvate -> ADP + H+ + Oxaloacetate + Phosphate in the cytosol. Pyruvate carboxylase (EC 6.4.1.1), encoded by g12035_t1.
Subsystem: TCA cycle

- H+ + L-Phenylalanine -> CO2 + Phenethylamine in the cytosol. L-Phenylalanine carboxy-lyase (EC 4.1.1.28, 4.1.1.53), encoded by g3366_t1.
- H2O + O2 + Phenethylamine -> Hydrogen peroxide + Ammonium + Phenylacetaldehyde in the cytosol. Phenethylamine oxidase (EC 1.4.3.21, 1.4.3.22, 1.4.3.4, 1.4.3.6), encoded by g4639_t1.
Subsystem: Phenylalanine metabolism

- D-Fructose 6-phosphate + Phosphate -> Acetyl phosphate + D-Erythrose 4-phosphate + H2O in the cytosol. Phosphoketolase (fructose-6-phosphate utilizing), encoded by g4644_t1.
Subsystem: Calvin cycle/Pentose phosphate pathway

- Glyceraldehyde 3-phosphate + L-Glutamine + Alpha-D-Ribose 5-phosphate -> L-Glutamate + 3 H2O + H+ + Phosphate + Pyridoxal 5'-phosphate in the cytosol. Pyridoxal-5-phosphate synthase, encoded by g8854_t1 or (g1486_t1 and g8854_t1).
- Glyceraldehyde 3-phosphate + L-Glutamine + D-Ribulose 5-phosphate -> L-Glutamate + 3 H2O + H+ + Phosphate + Pyridoxal 5'-phosphate in the cytosol. Pyridoxal-5-phosphate synthase, encoded by g8854_t1.
Subsystem: Amino Acid Metabolism

- D-4'-Phosphopantothenate + ATP + L-Cysteine -> N-((R)-4-Phosphopantothenoyl)-L-cysteine + AMP + H+ + Diphosphate in the cytosol. 4'-Phosphopantothenate:L-cysteine ligase (EC 6.3.2.5), encoded by g4696_t1.
Subsystem: CoA Biosynthesis

- H+ + Phenylpyruvate -> CO2 + Phenylacetaldehyde in the cytosol. Phenylpyruvate decarboxylase (EC 4.1.1.-, 4.1.1.43), encoded by g11348_t1.
Subsystem: Aromatic Compounds Degradation, Phenylacetyl CoA Catabolom

- Alpha-D-Ribose 5-phosphate + Uracil -> H2O + Pseudouridine 5 phosphate in the cytosol. Pseudouridylate synthase, no gene assigned.
Subsystem: Translation

- 2 Hydrogen peroxide + Pyridoxamine -> 2 H2O + Ammonium + 0.5 O2 + Pyridoxal in the cytosol. Pyridoxal oxidase (EC 1.4.3.5), encoded by g8147_t1.
Subsystem: Pyridoxine Metabolism

- H+ [extracellular space] + D-Sorbitol [extracellular space] -> H+ [cytosol] + D-Sorbitol [cytosol]. D sorbitol transport in via proton symport, no gene assigned.
- Uracil [extracellular space] + Xanthine [extracellular space] -> Uracil [cytosol] + Xanthine [cytosol]. XANt3, encoded by g5672_t1.
Subsystem: Secondary transporters

- H2O + Se-Adenosylselenohomocysteine -> Adenosine + Selenohomocysteine in the cytosol. Se-Adenosylselenohomocysteine hydrolase (EC 3.3.1.1), encoded by g3463_t1.
- H2O + Se-Adenosylselenohomocysteine <-> Adenosine + Selenohomocysteine in the cytosol. Se-Adenosylselenohomocysteine hydrolase (EC 3.3.1.1), no gene assigned.
Subsystem: Selenoamino acid metabolism

- Glycine betaine + Phosphate + Reduced thioredoxin + H+ -> Acetyl phosphate + H2O + Trimethylamine + Oxidized thioredoxin in the cytosol. SR5, no gene assigned.
Subsystem: Stickland Reaction

- ATP [cytosol] + H2O [cytosol] + Sucrose [extracellular space] -> ADP [cytosol] + H+ [cytosol] + Phosphate [cytosol] + Sucrose [cytosol]. Sucrose transport in via ABC transport, no gene assigned.
Subsystem: SUC transport

- 3 H2O + Hydrogen sulfide + 3 NADP+ <-> 5 H+ + 3 NADPH + Sulfite in the cytosol. Sulfite reductase  NADPH2 (EC 1.8.1.2), encoded by g4665_t1.
Subsystem: Phosphate and sulfur

- H2O + Thiamin monophosphate -> Phosphate + Thiamin in the cytosol. Thiamin phosphatase (EC 3.1.3.2), encoded by g3406_t1.
- ATP + Thiamin -> AMP + H+ + Thiamine diphosphate in the cytosol. Thiamine diphosphokinase (EC 2.7.6.2), encoded by g4987_t1.
Subsystem: Thiamine metabolism

- UDP-N-acetyl-D-glucosamine <-> UDP-N-acetyl-D-galactosamine in the cytosol. UDP-N-acetylglucosamine 4-epimerase (EC 5.1.3.2, 5.1.3.7), encoded by g3665_t1.
Subsystem: Aminosugar metabolism

- H+ + NADH + UDP-N-acetyl-3-O-(1-carboxyvinyl)-D-glucosamine -> NAD+ + UDP-N-acetylmuramate in the cytosol. UAGHD, no gene assigned.
Subsystem: Amino sugar and nucleotide sugar metabolism

- H2O + 2 H+ + Urea -> CO2 + 2 Ammonium in the cytosol. Urease (EC 3.5.1.5), encoded by g2443_t1.
Subsystem: UREA CYCLE

- 2 H2O + O2 + Urate -> Allantoin + CO2 + Hydrogen peroxide in the cytosol. Uricase (EC 1.7.3.3), encoded by g3688_t1.
Subsystem: Nucleotides and nucleic acids